Path2Models BMID000000141910: Chloroalkane and chloroalkene degradation
Organism: Streptococcus mutans serotype c (strain NN2025)
2 reactions and 3 genes.
The model assigns no subsystems; reactions are grouped by the KEGG pathway of their KEGG reaction, so a group may be only a fragment of its pathway. Arrows are two-way because the pipeline did not curate directions.

- H(+) + NADH(2-) + trans-3-Chloroallyl aldehyde <-> 3-chloroprop-2-en-1-ol + NAD(+) in the intracellular. trans-3-Chloro-2-propene-1-ol:NAD+ oxidoreductase (EC 1.1.1.1), encoded by SmuNN2025_0109 or SmuNN2025_0126 or SmuNN2025_0275. KEGG R05233.
- H(+) + NADH(2-) + cis-3-Chloroallyl aldehyde <-> cis-3-chloroprop-2-en-1-ol + NAD(+) in the intracellular. cis-3-chloro-2-propene-1-ol:NAD+ oxidoreductase (EC 1.1.1.1), encoded by SmuNN2025_0109 or SmuNN2025_0126 or SmuNN2025_0275. KEGG R05234.